A KEGG organism pathway
Organism: Ensifer adhaerens Casida A (Prokaryotes > Bacteria > Alphaproteobacteria > Ensifer) (part 2 of 9)
Genes are placed on KEGG's reference pathway by orthology. The organism may not use every step.

[Reaction sequence 8]
7) 3-(Imidazol-4-yl)-2-oxopropyl phosphate <=> L-Histidinol phosphate. L-Histidinol phosphate + 2-Oxoglutarate <=> 3-(Imidazol-4-yl)-2-oxopropyl phosphate + L-Glutamate (R03243, EC 2.6.1.9). Catalysed by histidinol-phosphate aminotransferase: FA04_03910, FA04_14145, FA04_17345.
8) L-Histidinol phosphate <=> L-Histidinol. L-Histidinol phosphate + H2O <=> L-Histidinol + Orthophosphate (R03013, EC 3.1.3.15). Catalysed by histidinol-phosphatase: FA04_15270, FA04_29105.
9) L-Histidinol <=> L-Histidinal. L-Histidinol + NAD+ <=> L-Histidinal + NADH + H+ (R03012, EC 1.1.1.23). Catalysed by histidinol dehydrogenase: FA04_01110.
10) L-Histidinal <=> L-Histidine. L-Histidinal + H2O + NAD+ <=> L-Histidine + NADH + H+ (R01163, EC 1.1.1.23). Catalysed by histidinol dehydrogenase: FA04_01110.

[Reaction sequence 9]
1) L-Aspartate <=> 4-Phospho-L-aspartate. ATP + L-Aspartate <=> ADP + 4-Phospho-L-aspartate (R00480, EC 2.7.2.4). Catalysed by aspartate kinase: FA04_13595.
2) 4-Phospho-L-aspartate <=> L-Aspartate 4-semialdehyde. L-Aspartate 4-semialdehyde + Orthophosphate + NADP+ <=> 4-Phospho-L-aspartate + NADPH + H+ (R02291, EC 1.2.1.11). Catalysed by aspartate-semialdehyde dehydrogenase: FA04_17580.
3) L-Aspartate 4-semialdehyde <=> (2S,4S)-4-Hydroxy-2,3,4,5-tetrahydrodipicolinate. L-Aspartate 4-semialdehyde + Pyruvate <=> (2S,4S)-4-Hydroxy-2,3,4,5-tetrahydrodipicolinate + H2O (R10147, EC 4.3.3.7). Catalysed by 4-hydroxy-tetrahydrodipicolinate synthase: FA04_03955, FA04_09455, FA04_15305, FA04_32120, FA04_32570, FA04_32690.
4) (2S,4S)-4-Hydroxy-2,3,4,5-tetrahydrodipicolinate <=> 2,3,4,5-Tetrahydrodipicolinate. 2,3,4,5-Tetrahydrodipicolinate + NAD+ + H2O <=> (2S,4S)-4-Hydroxy-2,3,4,5-tetrahydrodipicolinate + NADH + H+ (R04198, EC 1.17.1.8). Catalysed by 4-hydroxy-tetrahydrodipicolinate reductase: FA04_18310. Alternatively: 2,3,4,5-Tetrahydrodipicolinate + NADP+ + H2O <=> (2S,4S)-4-Hydroxy-2,3,4,5-tetrahydrodipicolinate + NADPH + H+ (R04199, EC 1.17.1.8). Catalysed by 4-hydroxy-tetrahydrodipicolinate reductase: FA04_18310.
5) 2,3,4,5-Tetrahydrodipicolinate <=> N-Succinyl-2-L-amino-6-oxoheptanedioate. Succinyl-CoA + 2,3,4,5-Tetrahydrodipicolinate + H2O <=> CoA + N-Succinyl-2-L-amino-6-oxoheptanedioate (R04365, EC 2.3.1.117). Catalysed by 2,3,4,5-tetrahydropyridine-2,6-dicarboxylate N-succinyltransferase: FA04_00345.
6) N-Succinyl-2-L-amino-6-oxoheptanedioate <=> N-Succinyl-LL-2,6-diaminoheptanedioate. N-Succinyl-LL-2,6-diaminoheptanedioate + 2-Oxoglutarate <=> N-Succinyl-2-L-amino-6-oxoheptanedioate + L-Glutamate (R04475, EC 2.6.1.17). Catalysed by acetylornithine/N-succinyldiaminopimelate aminotransferase: FA04_00745.
7) N-Succinyl-LL-2,6-diaminoheptanedioate <=> LL-2,6-Diaminoheptanedioate. N-Succinyl-LL-2,6-diaminoheptanedioate + H2O <=> Succinate + LL-2,6-Diaminoheptanedioate (R02734, EC 3.5.1.18). Catalysed by succinyl-diaminopimelate desuccinylase: FA04_00310.
8) LL-2,6-Diaminoheptanedioate <=> meso-2,6-Diaminoheptanedioate (R02735, EC 5.1.1.7). Catalysed by diaminopimelate epimerase: FA04_17080.
9) meso-2,6-Diaminoheptanedioate <=> L-Lysine. meso-2,6-Diaminoheptanedioate <=> L-Lysine + CO2 (R00451, EC 4.1.1.20). Catalysed by diaminopimelate decarboxylase: FA04_14085.

[Reaction sequence 10]
1) L-Leucine <=> 4-Methyl-2-oxopentanoate. L-Leucine + 2-Oxoglutarate <=> 4-Methyl-2-oxopentanoate + L-Glutamate (R01090, EC 2.6.1.42). Catalysed by branched-chain amino acid aminotransferase: FA04_03430, FA04_11915.
2) 4-Methyl-2-oxopentanoate + Enzyme N6-(lipoyl)lysine => [Dihydrolipoyllysine-residue (2-methylpropanoyl)transferase] S-(3-methylbutanoyl)dihydrolipoyllysine. 4-Methyl-2-oxopentanoate + Thiamin diphosphate <=> 3-Methyl-1-hydroxybutyl-ThPP + CO2 (R07601, EC 1.2.4.4). Catalysed by 2-oxoisovalerate dehydrogenase E1 component subunit alpha: FA04_15900; 2-oxoisovalerate dehydrogenase E1 component subunit beta: FA04_15905. Then: 3-Methyl-1-hydroxybutyl-ThPP + Enzyme N6-(lipoyl)lysine <=> [Dihydrolipoyllysine-residue (2-methylpropanoyl)transferase] S-(3-methylbutanoyl)dihydrolipoyllysine + Thiamin diphosphate (R07602, EC 1.2.4.4). Catalysed by 2-oxoisovalerate dehydrogenase E1 component subunit alpha: FA04_15900; 2-oxoisovalerate dehydrogenase E1 component subunit beta: FA04_15905.
3) [Dihydrolipoyllysine-residue (2-methylpropanoyl)transferase] S-(3-methylbutanoyl)dihydrolipoyllysine <=> 3-Methylbutanoyl-CoA + Enzyme N6-(dihydrolipoyl)lysine. 3-Methylbutanoyl-CoA + Enzyme N6-(dihydrolipoyl)lysine <=> CoA + [Dihydrolipoyllysine-residue (2-methylpropanoyl)transferase] S-(3-methylbutanoyl)dihydrolipoyllysine (R04097, EC 2.3.1.168). Catalysed by 2-oxoisovalerate dehydrogenase E2 component (dihydrolipoyl transacylase): FA04_15910.
4) Enzyme N6-(dihydrolipoyl)lysine <=> Enzyme N6-(lipoyl)lysine. Reaction R07618 (FA04_06060, FA04_15915, FA04_16545), as in step 6 of reaction sequence 3.
5) From the product of step 3: 3-Methylbutanoyl-CoA <=> 3-Methylcrotonyl-CoA. 3-Methylbutanoyl-CoA + FAD <=> 3-Methylcrotonyl-CoA + FADH2 (R04095, EC 1.3.8.4, 1.3.8.7). Catalysed by acyl-CoA dehydrogenase: FA04_11395; isovaleryl-CoA dehydrogenase: FA04_21445.
6) 3-Methylcrotonyl-CoA <=> 3-Methylglutaconyl-CoA. ATP + 3-Methylcrotonyl-CoA + HCO3- <=> ADP + Orthophosphate + 3-Methylglutaconyl-CoA (R04138, EC 6.4.1.4). Catalysed by 3-methylcrotonyl-CoA carboxylase alpha subunit: FA04_21460; 3-methylcrotonyl-CoA carboxylase beta subunit: FA04_21450.
7) 3-Methylglutaconyl-CoA <=> (S)-3-Hydroxy-3-methylglutaryl-CoA. (S)-3-Hydroxy-3-methylglutaryl-CoA <=> 3-Methylglutaconyl-CoA + H2O (R02085, EC 4.2.1.18). Catalysed by methylglutaconyl-CoA hydratase: FA04_21470.
8) (S)-3-Hydroxy-3-methylglutaryl-CoA <=> Acetoacetate. (S)-3-Hydroxy-3-methylglutaryl-CoA <=> Acetyl-CoA + Acetoacetate (R01360, EC 4.1.3.4). Catalysed by hydroxymethylglutaryl-CoA lyase: FA04_21465.

[Reaction sequence 11]
1) ADP <=> dADP. dADP + Thioredoxin disulfide + H2O <=> Thioredoxin + ADP (R02017, EC 1.17.4.1). Catalysed by ribonucleoside-diphosphate reductase alpha chain: FA04_07105, FA04_26405; ribonucleoside-diphosphate reductase beta chain: FA04_26410.
2) dADP <=> dATP. ATP + dADP <=> ADP + dATP (R01137, EC 2.7.4.6). Catalysed by nucleoside-diphosphate kinase: FA04_04455.
3) New starting compound: GDP <=> dGDP. dGDP + Thioredoxin disulfide + H2O <=> GDP + Thioredoxin (R02019, EC 1.17.4.1). Catalysed by ribonucleoside-diphosphate reductase alpha chain: FA04_07105, FA04_26405; ribonucleoside-diphosphate reductase beta chain: FA04_26410.
4) dGDP <=> dGTP. ATP + dGDP <=> ADP + dGTP (R01857, EC 2.7.4.6). Catalysed by nucleoside-diphosphate kinase: FA04_04455.
5) New starting compound: CDP <=> dCDP. dCDP + Thioredoxin disulfide + H2O <=> Thioredoxin + CDP (R02024, EC 1.17.4.1). Catalysed by ribonucleoside-diphosphate reductase alpha chain: FA04_07105, FA04_26405; ribonucleoside-diphosphate reductase beta chain: FA04_26410.
6) dCDP <=> dCTP. ATP + dCDP <=> ADP + dCTP (R02326, EC 2.7.4.6). Catalysed by nucleoside-diphosphate kinase: FA04_04455.
7) New starting compound: UDP <=> dUDP. dUDP + Thioredoxin disulfide + H2O <=> Thioredoxin + UDP (R02018, EC 1.17.4.1). Catalysed by ribonucleoside-diphosphate reductase alpha chain: FA04_07105, FA04_26405; ribonucleoside-diphosphate reductase beta chain: FA04_26410.
8) dUDP <=> dUTP. ATP + dUDP <=> ADP + dUTP (R02331, EC 2.7.4.6). Catalysed by nucleoside-diphosphate kinase: FA04_04455.

[Reaction sequence 12]
1) Benzoate <=> (1R,6S)-1,6-Dihydroxycyclohexa-2,4-diene-1-carboxylate. Benzoate + NADH + H+ + Oxygen <=> (1R,6S)-1,6-Dihydroxycyclohexa-2,4-diene-1-carboxylate + NAD+ (R05621, EC 1.14.12.10). Catalysed by benzoate/toluate 1,2-dioxygenase subunit alpha: FA04_27045; benzoate/toluate 1,2-dioxygenase subunit beta: FA04_27040; benzoate/toluate 1,2-dioxygenase reductase component: FA04_27035.
2) (1R,6S)-1,6-Dihydroxycyclohexa-2,4-diene-1-carboxylate <=> Catechol. (1R,6S)-1,6-Dihydroxycyclohexa-2,4-diene-1-carboxylate + NAD+ <=> Catechol + NADH + CO2 + H+ (R00813, EC 1.3.1.25). Catalysed by dihydroxycyclohexadiene carboxylate dehydrogenase: benD (FA04_27030).
3) New starting compound: Toluate <=> cis-1,2-Dihydroxy-4-methylcyclohexa-3,5-diene-1-carboxylate. Toluate + Oxygen + NADH + H+ <=> cis-1,2-Dihydroxy-4-methylcyclohexa-3,5-diene-1-carboxylate + NAD+ (R05290, EC 1.14.12.-). Catalysed by benzoate/toluate 1,2-dioxygenase subunit alpha: FA04_27045; benzoate/toluate 1,2-dioxygenase subunit beta: FA04_27040; benzoate/toluate 1,2-dioxygenase reductase component: FA04_27035.
4) cis-1,2-Dihydroxy-4-methylcyclohexa-3,5-diene-1-carboxylate <=> 4-Methylcatechol. cis-1,2-Dihydroxy-4-methylcyclohexa-3,5-diene-1-carboxylate + NAD+ <=> 4-Methylcatechol + CO2 + NADH + H+ (R05292, EC 1.3.1.67). Catalysed by dihydroxycyclohexadiene carboxylate dehydrogenase: benD.
5) New starting compound: o-Toluate <=> 1,2-Dihydroxy-6-methylcyclohexa-3,5-dienecarboxylate. o-Toluate + Oxygen + NADH + H+ <=> 1,2-Dihydroxy-6-methylcyclohexa-3,5-dienecarboxylate + NAD+ (R05428, EC 1.14.12.-). Catalysed by benzoate/toluate 1,2-dioxygenase subunit alpha: FA04_27045; benzoate/toluate 1,2-dioxygenase subunit beta: FA04_27040; benzoate/toluate 1,2-dioxygenase reductase component: FA04_27035.
6) 1,2-Dihydroxy-6-methylcyclohexa-3,5-dienecarboxylate <=> 2,3-Dihydroxytoluene. 1,2-Dihydroxy-6-methylcyclohexa-3,5-dienecarboxylate + NAD+ <=> 2,3-Dihydroxytoluene + NADH + CO2 + H+ (R05314, EC 1.3.1.68). Catalysed by dihydroxycyclohexadiene carboxylate dehydrogenase: benD.
7) New starting compound: m-Methylbenzoate <=> 1,6-Dihydroxy-5-methylcyclohexa-2,4-dienecarboxylate. m-Methylbenzoate + NADH + Oxygen + H+ <=> 1,6-Dihydroxy-5-methylcyclohexa-2,4-dienecarboxylate + NAD+ (R05665, EC 1.14.12.-). Catalysed by benzoate/toluate 1,2-dioxygenase subunit alpha: FA04_27045; benzoate/toluate 1,2-dioxygenase subunit beta: FA04_27040; benzoate/toluate 1,2-dioxygenase reductase component: FA04_27035.
8) 1,6-Dihydroxy-5-methylcyclohexa-2,4-dienecarboxylate <=> 2,3-Dihydroxytoluene. 1,6-Dihydroxy-5-methylcyclohexa-2,4-dienecarboxylate + NAD+ <=> 2,3-Dihydroxytoluene + CO2 + NADH + H+ (R05309, EC 1.3.1.-). Catalysed by dihydroxycyclohexadiene carboxylate dehydrogenase: benD.

[Reaction sequence 13]
1) GTP <=> Formamidopyrimidine nucleoside triphosphate. Reaction R00428 (FA04_05825), as in step 1 of reaction sequence 2.
2) Formamidopyrimidine nucleoside triphosphate <=> 2,5-Diaminopyrimidine nucleoside triphosphate. Reaction R05046 (FA04_05825), as in step 2 of reaction sequence 2.
3) 2,5-Diaminopyrimidine nucleoside triphosphate <=> 2,5-Diamino-6-(5'-triphosphoryl-3',4'-trihydroxy-2'-oxopentyl)-amino-4-oxopyrimidine. Reaction R05048 (FA04_05825), as in step 3 of reaction sequence 2.
4) 2,5-Diamino-6-(5'-triphosphoryl-3',4'-trihydroxy-2'-oxopentyl)-amino-4-oxopyrimidine <=> 7,8-Dihydroneopterin 3'-triphosphate. Reaction R04639 (FA04_05825), as in step 4 of reaction sequence 2.
5) 7,8-Dihydroneopterin 3'-triphosphate <=> 6-Carboxy-5,6,7,8-tetrahydropterin. 7,8-Dihydroneopterin 3'-triphosphate + H2O <=> 6-Carboxy-5,6,7,8-tetrahydropterin + Acetaldehyde + Triphosphate (R09959, EC 4.1.2.50). Catalysed by 6-pyruvoyltetrahydropterin/6-carboxytetrahydropterin synthase: FA04_20745.
6) 6-Carboxy-5,6,7,8-tetrahydropterin <=> 7-Carboxy-7-carbaguanine. 6-Carboxy-5,6,7,8-tetrahydropterin <=> 7-Carboxy-7-carbaguanine + Ammonia (R10002, EC 4.3.99.3). Catalysed by 7-carboxy-7-deazaguanine synthase: FA04_20750.
7) 7-Carboxy-7-carbaguanine <=> 7-Cyano-7-carbaguanine. 2 ATP + Ammonia + 7-Carboxy-7-carbaguanine <=> 2 AMP + 2 Diphosphate + 7-Cyano-7-carbaguanine (R09978, EC 6.3.4.20). Catalysed by 7-cyano-7-deazaguanine synthase: FA04_20740.
8) 7-Cyano-7-carbaguanine <=> 7-Aminomethyl-7-carbaguanine. 7-Aminomethyl-7-carbaguanine + 2 NADP+ <=> 7-Cyano-7-carbaguanine + 2 NADPH + 2 H+ (R07605, EC 1.7.1.13). Catalysed by 7-cyano-7-deazaguanine reductase: FA04_12225.

[Reaction sequence 14]
1) Phosphoenolpyruvate + D-Erythrose 4-phosphate <=> 2-Dehydro-3-deoxy-D-arabino-heptonate 7-phosphate. Phosphoenolpyruvate + D-Erythrose 4-phosphate + H2O <=> 2-Dehydro-3-deoxy-D-arabino-heptonate 7-phosphate + Orthophosphate (R01826, EC 2.5.1.54). Catalysed by 3-deoxy-7-phosphoheptulonate synthase: FA04_08075.
2) 2-Dehydro-3-deoxy-D-arabino-heptonate 7-phosphate <=> 3-Dehydroquinate. 2-Dehydro-3-deoxy-D-arabino-heptonate 7-phosphate <=> 3-Dehydroquinate + Orthophosphate (R03083, EC 4.2.3.4). Catalysed by 3-dehydroquinate synthase: FA04_14225.
3) 3-Dehydroquinate <=> 3-Dehydroshikimate. 3-Dehydroquinate <=> 3-Dehydroshikimate + H2O (R03084, EC 4.2.1.10). Catalysed by 3-dehydroquinate dehydratase II: FA04_05320.
4) 3-Dehydroshikimate <=> Shikimate. Shikimate + NADP+ <=> 3-Dehydroshikimate + NADPH + H+ (R02413, EC 1.1.1.25). Catalysed by shikimate dehydrogenase: FA04_17735.
5) Shikimate <=> Shikimate 3-phosphate. ATP + Shikimate <=> ADP + Shikimate 3-phosphate (R02412, EC 2.7.1.71). Catalysed by shikimate kinase: FA04_14230.
6) Shikimate 3-phosphate <=> 5-O-(1-Carboxyvinyl)-3-phosphoshikimate. Phosphoenolpyruvate + Shikimate 3-phosphate <=> Orthophosphate + 5-O-(1-Carboxyvinyl)-3-phosphoshikimate (R03460, EC 2.5.1.19). Catalysed by 3-phosphoshikimate 1-carboxyvinyltransferase: FA04_02400, FA04_18840.
7) 5-O-(1-Carboxyvinyl)-3-phosphoshikimate <=> Chorismate. 5-O-(1-Carboxyvinyl)-3-phosphoshikimate <=> Chorismate + Orthophosphate (R01714, EC 4.2.3.5). Catalysed by chorismate synthase: FA04_02670.

[Reaction sequence 15]
1) L-Aspartate <=> Iminoaspartate. L-Aspartate + Oxygen <=> Iminoaspartate + Hydrogen peroxide (R00481, EC 1.4.3.16). Catalysed by L-aspartate oxidase: FA04_04110. Alternatively: L-Aspartate + NAD+ <=> Iminoaspartate + NADH + H+ (R07410, EC 1.4.1.21). Catalysed by aspartate dehydrogenase: FA04_32110. Alternatively: L-Aspartate + NADP+ <=> Iminoaspartate + NADPH + H+ (R07407, EC 1.4.1.21). Catalysed by aspartate dehydrogenase: FA04_32110.
2) Iminoaspartate <=> Quinolinate. Quinolinate + 2 H2O + Orthophosphate <=> Iminoaspartate + Glycerone phosphate (R04292, EC 2.5.1.72). Catalysed by quinolinate synthase: FA04_04105.
3) Quinolinate <=> Nicotinate D-ribonucleotide. Nicotinate D-ribonucleotide + Diphosphate + CO2 <=> Quinolinate + 5-Phospho-alpha-D-ribose 1-diphosphate (R03348, EC 2.4.2.19). Catalysed by nicotinate-nucleotide pyrophosphorylase (carboxylating): FA04_04115.
4) Nicotinate D-ribonucleotide <=> Deamino-NAD+. ATP + Nicotinate D-ribonucleotide <=> Diphosphate + Deamino-NAD+ (R03005, EC 2.7.7.18). Catalysed by nicotinate-nucleotide adenylyltransferase: FA04_16815.
5) Deamino-NAD+ <=> NAD+. ATP + Deamino-NAD+ + Ammonia <=> AMP + Diphosphate + NAD+ (R00189, EC 6.3.1.5). Catalysed by NAD+ synthase: FA04_08040, FA04_21850.

[Reaction sequence 16]
1) D-Fructose 6-phosphate <=> D-Glucosamine 6-phosphate. L-Glutamine + D-Fructose 6-phosphate <=> L-Glutamate + D-Glucosamine 6-phosphate (R00768, EC 2.6.1.16). Catalysed by glutamine---fructose-6-phosphate transaminase (isomerizing): FA04_06845, FA04_18515.
2) D-Glucosamine 6-phosphate <=> alpha-D-Glucosamine 1-phosphate. alpha-D-Glucosamine 1-phosphate <=> D-Glucosamine 6-phosphate (R02060, EC 5.4.2.10). Catalysed by phosphoglucosamine mutase: FA04_14790.
3) alpha-D-Glucosamine 1-phosphate <=> N-Acetyl-alpha-D-glucosamine 1-phosphate. Acetyl-CoA + alpha-D-Glucosamine 1-phosphate <=> CoA + N-Acetyl-alpha-D-glucosamine 1-phosphate (R05332, EC 2.3.1.157). Catalysed by bifunctional UDP-N-acetylglucosamine pyrophosphorylase / glucosamine-1-phosphate N-acetyltransferase: FA04_06840.
4) N-Acetyl-alpha-D-glucosamine 1-phosphate <=> UDP-N-acetyl-alpha-D-glucosamine. UTP + N-Acetyl-alpha-D-glucosamine 1-phosphate <=> Diphosphate + UDP-N-acetyl-alpha-D-glucosamine (R00416, EC 2.7.7.23). Catalysed by bifunctional UDP-N-acetylglucosamine pyrophosphorylase / glucosamine-1-phosphate N-acetyltransferase: FA04_06840.
5) UDP-N-acetyl-alpha-D-glucosamine <=> UDP-N-acetyl-3-(1-carboxyvinyl)-D-glucosamine. Phosphoenolpyruvate + UDP-N-acetyl-alpha-D-glucosamine <=> UDP-N-acetyl-3-(1-carboxyvinyl)-D-glucosamine + Orthophosphate (R00660, EC 2.5.1.7). Catalysed by UDP-N-acetylglucosamine 1-carboxyvinyltransferase: FA04_01100.
6) UDP-N-acetyl-3-(1-carboxyvinyl)-D-glucosamine <=> UDP-N-acetylmuramate. UDP-N-acetylmuramate + NAD+ <=> UDP-N-acetyl-3-(1-carboxyvinyl)-D-glucosamine + NADH + H+ (R03191, EC 1.3.1.98). Catalysed by UDP-N-acetylmuramate dehydrogenase: FA04_10920. Alternatively: UDP-N-acetylmuramate + NADP+ <=> UDP-N-acetyl-3-(1-carboxyvinyl)-D-glucosamine + NADPH + H+ (R03192, EC 1.3.1.98). Catalysed by UDP-N-acetylmuramate dehydrogenase: FA04_10920.

[Reaction sequence 17]
1) Chorismate <=> Anthranilate. Chorismate + Ammonia <=> Anthranilate + Pyruvate + H2O (R00985, EC 4.1.3.27). Catalysed by anthranilate synthase: FA04_12245. Alternatively: Chorismate + L-Glutamine <=> Anthranilate + Pyruvate + L-Glutamate (R00986, EC 4.1.3.27). Catalysed by anthranilate synthase: FA04_12245.
2) Anthranilate <=> N-(5-Phospho-D-ribosyl)anthranilate. N-(5-Phospho-D-ribosyl)anthranilate + Diphosphate <=> Anthranilate + 5-Phospho-alpha-D-ribose 1-diphosphate (R01073, EC 2.4.2.18). Catalysed by anthranilate phosphoribosyltransferase: FA04_06820.
3) N-(5-Phospho-D-ribosyl)anthranilate <=> 1-(2-Carboxyphenylamino)-1-deoxy-D-ribulose 5-phosphate (R03509, EC 5.3.1.24). Catalysed by phosphoribosylanthranilate isomerase: FA04_17860.
4) 1-(2-Carboxyphenylamino)-1-deoxy-D-ribulose 5-phosphate <=> Indoleglycerol phosphate. 1-(2-Carboxyphenylamino)-1-deoxy-D-ribulose 5-phosphate <=> Indoleglycerol phosphate + CO2 + H2O (R03508, EC 4.1.1.48). Catalysed by indole-3-glycerol phosphate synthase: FA04_06815.
5) Indoleglycerol phosphate <=> L-Tryptophan. L-Serine + Indoleglycerol phosphate <=> L-Tryptophan + D-Glyceraldehyde 3-phosphate + H2O (R02722, EC 4.2.1.20). Catalysed by tryptophan synthase alpha chain: FA04_17870; tryptophan synthase beta chain: FA04_17865.

[Reaction sequence 18]
1) L-Glutamate <=> N-Acetyl-L-glutamate. Acetyl-CoA + L-Glutamate <=> CoA + N-Acetyl-L-glutamate (R00259, EC 2.3.1.1). Catalysed by glutamate N-acetyltransferase / amino-acid N-acetyltransferase: FA04_13675.
2) N-Acetyl-L-glutamate <=> N-Acetyl-L-glutamate 5-phosphate. ATP + N-Acetyl-L-glutamate <=> ADP + N-Acetyl-L-glutamate 5-phosphate (R02649, EC 2.7.2.8). Catalysed by acetylglutamate kinase: FA04_00390.
3) N-Acetyl-L-glutamate 5-phosphate <=> N-Acetyl-L-glutamate 5-semialdehyde. N-Acetyl-L-glutamate 5-semialdehyde + Orthophosphate + NADP+ <=> N-Acetyl-L-glutamate 5-phosphate + NADPH + H+ (R03443, EC 1.2.1.38). Catalysed by N-acetyl-gamma-glutamyl-phosphate reductase: FA04_04855.
4) N-Acetyl-L-glutamate 5-semialdehyde <=> N-Acetylornithine. N-Acetylornithine + 2-Oxoglutarate <=> N-Acetyl-L-glutamate 5-semialdehyde + L-Glutamate (R02283, EC 2.6.1.11). Catalysed by acetylornithine/N-succinyldiaminopimelate aminotransferase: FA04_00745.
5) N-Acetylornithine <=> L-Ornithine. N-Acetylornithine + H2O <=> Acetate + L-Ornithine (R00669, EC 3.5.1.16). Catalysed by acetylornithine deacetylase: FA04_13485. Alternatively: N-Acetylornithine + L-Glutamate <=> L-Ornithine + N-Acetyl-L-glutamate (R02282, EC 2.3.1.35). Catalysed by glutamate N-acetyltransferase / amino-acid N-acetyltransferase: FA04_13675.

[Reaction sequence 19]
1) Uracil <=> 5,6-Dihydrouracil. 5,6-Dihydrouracil + NAD+ <=> Uracil + NADH + H+ (R00977, EC 1.3.1.1). Catalysed by dihydropyrimidine dehydrogenase (NAD+) subunit PreT: FA04_13000; dihydropyrimidine dehydrogenase (NAD+) subunit PreA: FA04_13005.
2) 5,6-Dihydrouracil <=> 3-Ureidopropionate. 5,6-Dihydrouracil + H2O <=> 3-Ureidopropionate (R02269, EC 3.5.2.2). Catalysed by dihydropyrimidinase: FA04_13040.
3) 3-Ureidopropionate <=> beta-Alanine. 3-Ureidopropionate + H2O <=> beta-Alanine + CO2 + Ammonia (R00905, EC 3.5.1.6). Catalysed by beta-ureidopropionase / N-carbamoyl-L-amino-acid hydrolase: FA04_11355, FA04_13035, FA04_21590, FA04_23475, FA04_26105.
4) New starting compound: Thymine <=> (R)-5,6-Dihydrothymine. (R)-5,6-Dihydrothymine + NAD+ <=> Thymine + NADH + H+ (R11026, EC 1.3.1.1). Catalysed by dihydropyrimidine dehydrogenase (NAD+) subunit PreT: FA04_13000; dihydropyrimidine dehydrogenase (NAD+) subunit PreA: FA04_13005.
5) (R)-5,6-Dihydrothymine <=> (R)-3-Ureidoisobutyrate. (R)-5,6-Dihydrothymine + H2O <=> (R)-3-Ureidoisobutyrate (R03055, EC 3.5.2.2). Catalysed by dihydropyrimidinase: FA04_13040.
6) (R)-3-Ureidoisobutyrate <=> (R)-3-Amino-2-methylpropanoate. (R)-3-Ureidoisobutyrate + H2O <=> (R)-3-Amino-2-methylpropanoate + CO2 + Ammonia (R04666, EC 3.5.1.6). Catalysed by beta-ureidopropionase / N-carbamoyl-L-amino-acid hydrolase: FA04_11355, FA04_13035, FA04_21590, FA04_23475, FA04_26105.

[Reaction sequence 20]
1) Acetyl-CoA + Oxaloacetate <=> Citrate. Reaction R00351 (FA04_06375, FA04_26975, FA04_26980), as in step 1 of reaction sequence 3.
2) Citrate <=> cis-Aconitate. Reaction R01325 (FA04_17130, FA04_30355), as in step 2 of reaction sequence 3.
3) cis-Aconitate <=> Isocitrate. Reaction R01900 (FA04_17130, FA04_30355), as in step 2 of reaction sequence 3.
4) Isocitrate <=> Glyoxylate. Isocitrate <=> Succinate + Glyoxylate (R00479, EC 4.1.3.1). Catalysed by isocitrate/methylisocitrate lyase: FA04_01665.
5) Acetyl-CoA + Glyoxylate <=> (S)-Malate. (S)-Malate + CoA <=> Acetyl-CoA + H2O + Glyoxylate (R00472, EC 2.3.3.9). Catalysed by malate synthase: FA04_18045.
6) (S)-Malate <=> Oxaloacetate. Reaction R00342 (FA04_16595), as in step 10 of reaction sequence 3.

[Reaction sequence 21]
1) Glycerone phosphate <=> D-Glyceraldehyde 3-phosphate. D-Glyceraldehyde 3-phosphate <=> Glycerone phosphate (R01015, EC 5.3.1.1). Catalysed by triosephosphate isomerase (TIM): FA04_05960.
2) D-Glyceraldehyde 3-phosphate <=> 3-Phospho-D-glyceroyl phosphate. D-Glyceraldehyde 3-phosphate + Orthophosphate + NAD+ <=> 3-Phospho-D-glyceroyl phosphate + NADH + H+ (R01061, EC 1.2.1.12). Catalysed by glyceraldehyde 3-phosphate dehydrogenase (phosphorylating): FA04_14980.
3) 3-Phospho-D-glyceroyl phosphate <=> 3-Phospho-D-glycerate. ATP + 3-Phospho-D-glycerate <=> ADP + 3-Phospho-D-glyceroyl phosphate (R01512, EC 2.7.2.3). Catalysed by phosphoglycerate kinase: pgk (FA04_14990).
4) 3-Phospho-D-glycerate <=> 2-Phospho-D-glycerate. 2-Phospho-D-glycerate <=> 3-Phospho-D-glycerate (R01518, EC 5.4.2.11). Catalysed by 2,3-bisphosphoglycerate-dependent phosphoglycerate mutase: FA04_18315.
5) 2-Phospho-D-glycerate <=> Phosphoenolpyruvate. 2-Phospho-D-glycerate <=> Phosphoenolpyruvate + H2O (R00658, EC 4.2.1.11). Catalysed by enolase 1/2/3: FA04_06025.
6) Phosphoenolpyruvate <=> Pyruvate. ATP + Pyruvate <=> ADP + Phosphoenolpyruvate (R00200, EC 2.7.1.40). Catalysed by pyruvate kinase: FA04_15125.

[Reaction sequence 22]
1) L-Aspartate <=> 4-Phospho-L-aspartate. Reaction R00480 (FA04_13595), as in step 1 of reaction sequence 9.
2) 4-Phospho-L-aspartate <=> L-Aspartate 4-semialdehyde. Reaction R02291 (FA04_17580), as in step 2 of reaction sequence 9.
3) L-Aspartate 4-semialdehyde <=> L-Homoserine. L-Homoserine + NAD+ <=> L-Aspartate 4-semialdehyde + NADH + H+ (R01773, EC 1.1.1.3). Catalysed by homoserine dehydrogenase: FA04_06625. Alternatively: L-Homoserine + NADP+ <=> L-Aspartate 4-semialdehyde + NADPH + H+ (R01775, EC 1.1.1.3). Catalysed by homoserine dehydrogenase: FA04_06625.
4) L-Homoserine <=> O-Phospho-L-homoserine. ATP + L-Homoserine <=> ADP + O-Phospho-L-homoserine (R01771, EC 2.7.1.39). Catalysed by homoserine kinase type II: FA04_02735.
5) O-Phospho-L-homoserine <=> L-Threonine. O-Phospho-L-homoserine + H2O <=> L-Threonine + Orthophosphate (R01466, EC 4.2.3.1). Catalysed by threonine synthase: FA04_02775.

[Reaction sequence 23]
1) Nitrate <=> Nitrite. Nitrite + Acceptor + H2O <=> Nitrate + Reduced acceptor (R00798, EC 1.7.99.-). Catalysed by assimilatory nitrate reductase catalytic subunit: FA04_20410; nitrate reductase (cytochrome): FA04_09830; nitrate reductase (cytochrome), electron transfer subunit: FA04_09825.
Alternative to step 1: Nitrate <=> Nitrite. 2 Ferrocytochrome + Nitrate <=> 2 Ferricytochrome + Nitrite + H2O (R03071, EC 1.9.6.1). Catalysed by nitrate reductase (cytochrome): FA04_09830.
2) Nitrite <=> Nitric oxide. Nitric oxide + H2O + Ferricytochrome c <=> Nitrite + Ferrocytochrome c + H+ (R00783, EC 1.7.2.1). Catalysed by nitrite reductase (NO-forming): FA04_23585. Alternatively: Nitric oxide + H2O + Oxidized azurin <=> Nitrite + Reduced azurin + H+ (R00785, EC 1.7.2.1). Catalysed by nitrite reductase (NO-forming): FA04_23585.
3) Nitric oxide <=> Nitrous oxide. 2 Nitric oxide + 2 Ferrocytochrome c + 2 H+ <=> Nitrous oxide + 2 Ferricytochrome c + H2O (R00294, EC 1.7.2.5). Catalysed by nitric oxide reductase subunit C: FA04_23635; nitric oxide reductase subunit B: FA04_23630.
4) Nitrous oxide <=> Nitrogen. Nitrogen + 2 Ferricytochrome c + H2O <=> Nitrous oxide + 2 Ferrocytochrome c + 2 H+ (R02804, EC 1.7.2.4). Catalysed by nitrous-oxide reductase: FA04_32815.

[Reaction sequence 24]
1) UDP <=> dUDP. Reaction R02018 (FA04_07105, FA04_26405, FA04_26410), as in step 7 of reaction sequence 11.
2) dUDP <=> dUTP. Reaction R02331 (FA04_04455), as in step 8 of reaction sequence 11.
3) dUTP <=> dUMP. dUTP + H2O <=> dUMP + Diphosphate (R02100, EC 3.6.1.23). Catalysed by dUTP diphosphatase: FA04_19590.
4) dUMP <=> dTMP. dUMP + 5,10-Methylenetetrahydrofolate <=> Dihydrofolate + dTMP (R02101, EC 2.1.1.45). Catalysed by thymidylate synthase: FA04_10655.
5) dTMP <=> dTDP. ATP + dTMP <=> ADP + dTDP (R02094, EC 2.7.4.9). Catalysed by dTMP kinase: FA04_07335.
6) dTDP <=> dTTP. ATP + dTDP <=> ADP + dTTP (R02093, EC 2.7.4.6). Catalysed by nucleoside-diphosphate kinase: FA04_04455.

[Reaction sequence 25]
1) Betaine <=> N,N-Dimethylglycine. Betaine + NADH + H+ + Oxygen <=> N,N-Dimethylglycine + NAD+ + Formaldehyde + H2O (R13016, EC 1.14.13.251). Catalysed by glycine betaine monooxygenase A: FA04_02490, FA04_30340; glycine betaine monooxygenase B: FA04_02495, FA04_30335.
2) N,N-Dimethylglycine <=> Sarcosine. N,N-Dimethylglycine + Tetrahydrofolate + Electron-transferring flavoprotein <=> Sarcosine + 5,10-Methylenetetrahydrofolate + Reduced electron-transferring flavoprotein (R01565, EC 1.5.8.4). Catalysed by dimethylglycine dehydrogenase: FA04_11570, FA04_13205.
3) Sarcosine <=> Glycine. Sarcosine + H2O + Oxygen <=> Glycine + Formaldehyde + Hydrogen peroxide (R00610, EC 1.5.3.1). Catalysed by sarcosine oxidase, subunit alpha: FA04_15445; sarcosine oxidase, subunit beta: FA04_15455; sarcosine oxidase, subunit delta: FA04_15450; sarcosine oxidase, subunit gamma: FA04_15440. Alternatively: Sarcosine + Tetrahydrofolate + Oxygen <=> Glycine + 5,10-Methylenetetrahydrofolate + Hydrogen peroxide (R12967, EC 1.5.3.24). Catalysed by sarcosine oxidase, subunit alpha: FA04_15445; sarcosine oxidase, subunit beta: FA04_15455; sarcosine oxidase, subunit delta: FA04_15450; sarcosine oxidase, subunit gamma: FA04_15440.
4) Glycine <=> L-Serine. 5,10-Methylenetetrahydrofolate + Glycine + H2O <=> Tetrahydrofolate + L-Serine (R00945, EC 2.1.2.1). Catalysed by glycine hydroxymethyltransferase: glyA (FA04_04700).
5) L-Serine <=> Pyruvate. L-Serine <=> Pyruvate + Ammonia (R00220, EC 4.3.1.17, 4.3.1.19). Catalysed by L-serine dehydratase: FA04_05765; threonine dehydratase: FA04_06960, FA04_21005, FA04_31160, FA04_32395; L-serine/L-threonine ammonia-lyase: FA04_10145.

[Reaction sequence 26 (genes listed for only part of it)]
1) AMP <=> IMP. Reaction R00181. No gene is listed for this step.
2) IMP <=> Inosine. IMP + H2O <=> Inosine + Orthophosphate (R01126, EC 3.1.3.5). Catalysed by 5'/3'-nucleotidase: FA04_06495; 5'-nucleotidase / UDP-sugar diphosphatase: FA04_15195.
3) From the substrate of step 1: AMP <=> Adenosine. AMP + H2O <=> Adenosine + Orthophosphate (R00183, EC 3.1.3.5). Catalysed by 5'/3'-nucleotidase: FA04_06495; 5'-nucleotidase / UDP-sugar diphosphatase: FA04_15195.
4) Adenosine <=> Inosine. Adenosine + H2O <=> Inosine + Ammonia (R01560, EC 3.5.4.4). Catalysed by adenosine deaminase: FA04_18170; purine-nucleoside/S-methyl-5'-thioadenosine phosphorylase / adenosine deaminase: FA04_11985.
5) Inosine <=> Hypoxanthine. Inosine + Orthophosphate <=> Hypoxanthine + alpha-D-Ribose 1-phosphate (R01863, EC 2.4.2.1). Catalysed by purine-nucleoside phosphorylase: FA04_18150; purine-nucleoside/S-methyl-5'-thioadenosine phosphorylase / adenosine deaminase: FA04_11985.
6) Hypoxanthine <=> Xanthine. Hypoxanthine + NAD+ + H2O <=> Xanthine + NADH + H+ (R01768, EC 1.17.1.4). Catalysed by xanthine dehydrogenase molybdenum-binding subunit: FA04_29670; xanthine dehydrogenase small subunit: FA04_12435, FA04_22145; xanthine dehydrogenase large subunit: FA04_12440, FA04_22150.
7) Xanthine <=> Urate. Xanthine + NAD+ + H2O <=> Urate + NADH + H+ (R02103, EC 1.17.1.4). Catalysed by xanthine dehydrogenase molybdenum-binding subunit: FA04_29670; xanthine dehydrogenase small subunit: FA04_12435, FA04_22145; xanthine dehydrogenase large subunit: FA04_12440, FA04_22150.

[Reaction sequence 27]
1) IMP <=> Xanthosine 5'-phosphate. IMP + NAD+ + H2O <=> Xanthosine 5'-phosphate + NADH + H+ (R01130, EC 1.1.1.205). Catalysed by IMP dehydrogenase: FA04_01945.
2) Xanthosine 5'-phosphate <=> GMP. ATP + Xanthosine 5'-phosphate + Ammonia <=> AMP + Diphosphate + GMP (R01230, EC 6.3.5.2). Catalysed by GMP synthase (glutamine-hydrolysing): FA04_16685, FA04_19325, FA04_23075. Alternatively: ATP + Xanthosine 5'-phosphate + L-Glutamine + H2O <=> AMP + Diphosphate + GMP + L-Glutamate (R01231, EC 6.3.5.2). Catalysed by GMP synthase (glutamine-hydrolysing): FA04_16685, FA04_19325, FA04_23075.
3) GMP <=> GDP. ATP + GMP <=> ADP + GDP (R00332, EC 2.7.4.8). Catalysed by guanylate kinase: FA04_04355.
4) GDP <=> GTP. ATP + GDP <=> ADP + GTP (R00330, EC 2.7.4.6). Catalysed by nucleoside-diphosphate kinase: FA04_04455.

[Reaction sequence 28]
1) UMP <=> UDP. ATP + UMP <=> ADP + UDP (R00158, EC 2.7.4.22). Catalysed by uridylate kinase: FA04_06320.
2) UDP <=> UTP. ATP + UDP <=> ADP + UTP (R00156, EC 2.7.4.6). Catalysed by nucleoside-diphosphate kinase: FA04_04455.
3) UTP <=> CTP. ATP + UTP + Ammonia <=> ADP + Orthophosphate + CTP (R00571, EC 6.3.4.2). Catalysed by CTP synthase: FA04_05970. Alternatively: ATP + UTP + L-Glutamine + H2O <=> ADP + Orthophosphate + CTP + L-Glutamate (R00573, EC 6.3.4.2). Catalysed by CTP synthase: FA04_05970.
4) CTP <=> CDP. ATP + CDP <=> ADP + CTP (R00570, EC 2.7.4.6). Catalysed by nucleoside-diphosphate kinase: FA04_04455.

[Reaction sequence 29]
1) L-Tyrosine <=> 3-(4-Hydroxyphenyl)pyruvate. L-Tyrosine + 2-Oxoglutarate <=> 3-(4-Hydroxyphenyl)pyruvate + L-Glutamate (R00734, EC 2.6.1.1, 2.6.1.57, 2.6.1.9). Catalysed by aspartate aminotransferase: FA04_11860, FA04_17440; histidinol-phosphate aminotransferase: FA04_03910, FA04_14145, FA04_17345; aromatic-amino-acid transaminase: FA04_19270.
2) 3-(4-Hydroxyphenyl)pyruvate <=> Homogentisate. 3-(4-Hydroxyphenyl)pyruvate + Oxygen <=> Homogentisate + CO2 (R02521, EC 1.13.11.27). Catalysed by 4-hydroxyphenylpyruvate dioxygenase: FA04_15960.
3) Homogentisate <=> 4-Maleylacetoacetate. Homogentisate + Oxygen <=> 4-Maleylacetoacetate (R02519, EC 1.13.11.5). Catalysed by homogentisate 1,2-dioxygenase: FA04_15945.
4) 4-Maleylacetoacetate <=> 4-Fumarylacetoacetate (R03181, EC 5.2.1.2). Catalysed by maleylacetoacetate isomerase: FA04_15930.
5) 4-Fumarylacetoacetate <=> Acetoacetate + Fumarate. Acetoacetate + Fumarate <=> 4-Fumarylacetoacetate + H2O (R01364, EC 3.7.1.2). Catalysed by fumarylacetoacetate (FAA) hydrolase: FA04_15935.

[Reaction sequence 30]
1) L-Histidine <=> Urocanate. L-Histidine <=> Urocanate + Ammonia (R01168, EC 4.3.1.3). Catalysed by histidine ammonia-lyase: FA04_11365, FA04_14335, FA04_22580.

This pathway is Metabolic pathways - Ensifer adhaerens Casida A.
KEGG pathway eah01100
